One subsystem of Enterobacter-Hormaechei (paromita98/RECONSTRUCTION-OF-GENOME-SCALE-METABOLIC-MODEL), a genome-scale metabolic model of Enterobacter hormaechei: 5 reactions.

1. Benzene-1,2,4-triol:oxygen 1,2-oxidoreductase (decyclizing), EC 1.13.11.37
   O2 + Hydroxyquinol -> 2 H+ + Maleylacetate  (cytosol)

2. 3-oxoadipate:NAD+ oxidoreductase, EC 1.3.1.32
   H+ + NADH + Maleylacetate -> NAD + 3-Oxoadipate  (cytosol)

3. 3-oxoadipate:NADP+ oxidoreductase, EC 1.3.1.32
   H+ + NADPH + Maleylacetate -> NADP + 3-Oxoadipate  (cytosol)

4. Benzene-1,2,4-triol:oxygen 1,2-oxidoreductase (decyclizing), EC 1.13.11.37
   O2 + Hydroxyquinol -> 2 H+ + 3-Hydroxy-cis,cis-muconate  (cytosol)

5. maleylacetate reductase, EC 1.3.1.32
   H+ + NADH + 5-Methylmaleylacetate -> NAD + 2-Methyl-3-oxoadipate  (cytosol)

Subsystem: gamma-resorcylate degradation I